De Novo Triacylglycerol Biosynthesis TG(22:0/14:0/i-16:0) (SMP0036073, PW036975)

Organism: Homo sapiens
Category: Metabolic

Description
A triglyceride (TG, triacylglycerol, TAG, or triacylglyceride) is an ester derived from glycerol and three fatty acids. Triglycerides are the main constituents of body fat in humans and other animals, as well as vegetable fat. They are also present in the blood to enable the bidirectional transference of adipose fat and blood glucose from the liver, and are a major component of human skin oils. (Wikipedia) De novo biosynthesis of triglycerides is also known as the phosphatidic acid pathway, and it is mainly associated with the liver and adipose tissue. All membrane-localized enzymes are coloured dark green in the image. First, dihydroxyacetone phosphate (or glycerone phosphate) from glycolysis is used by the cytosolic enzyme glycerol-3-phosphate dehydrogenase [NAD(+)] to synthesize sn-glycerol 3-phosphate. Second, the mitochondrial outer membrane enzyme glycerol-3-phosphate acyltransferase esterifies an acyl-group to the sn-1 position of sn-glycerol 3-phosphate to form 1-acyl-sn-glycerol 3-phosphate (lysophosphatidic acid or LPA). The next three steps are localized to the endoplasmic reticulum membrane. The enzyme 1-acyl-sn-glycerol-3-phosphate acyltransferase converts LPA into phosphatidic acid (1,2-diacyl-sn-glycerol 3-phosphate) by esterifying an acyl-group to the sn-2 position of the glycerol backbone. Next, magnesium-dependent phosphatidate phosphatase catalyzes the conversion of phosphatidic acid into diacylglycerol. Last, the enzyme diacylglycerol O-acyltransferase synthesizes triacylglycerol from diacylglycerol and a fatty acyl-CoA.

Steps
1. NADH + Dihydroxyacetone phosphate + Hydrogen Ion => NAD + Glycerol 3-phosphate; catalysed by Glycerol-3-phosphate dehydrogenase [NAD(+)], cytoplasmic (GPD1)
2. Docosanoyl-CoA + Glycerol 3-phosphate => Coenzyme A + LPA(22:0/0:0); catalysed by Glycerol-3-phosphate acyltransferase 1, mitochondrial (GPAM)
3. Tetradecanoyl-CoA + LPA(22:0/0:0) => Coenzyme A + PA(22:0/14:0); catalysed by 1-acyl-sn-glycerol-3-phosphate acyltransferase alpha (AGPAT1)
4. Water + PA(22:0/14:0) => DG(22:0/14:0/0:0) + Phosphate; catalysed by Phosphatidate phosphatase LPIN1 (LPIN1)
5. Isohexadecanoyl-CoA + DG(22:0/14:0/0:0) => Coenzyme A + TG(22:0/14:0/i-16:0); catalysed by Diacylglycerol O-acyltransferase 1 (DGAT1)

Linked pathways
Glycolysis via Dihydroxyacetone phosphate

Proteins
Glycerol-3-phosphate acyltransferase 1, mitochondrial (GPAM, Q9HCL2); Glycerol-3-phosphate dehydrogenase [NAD(+)], cytoplasmic (GPD1, P21695); 1-acyl-sn-glycerol-3-phosphate acyltransferase alpha (AGPAT1, Q99943); Diacylglycerol O-acyltransferase 1 (DGAT1, O75907); Phosphatidate phosphatase LPIN1 (LPIN1, Q14693)

Metabolites
Coenzyme A; DG(22:0/14:0/0:0); Dihydroxyacetone phosphate; Docosanoyl-CoA; Glycerol 3-phosphate; Hydrogen Ion; Isohexadecanoyl-CoA; LPA(22:0/0:0); NAD; NADH; PA(22:0/14:0); Phosphate; TG(22:0/14:0/i-16:0); Tetradecanoyl-CoA; Water

References
PMID 18238778, PMID 21873652, PMID 16214399, PMID 8944226, PMID 24549054, PMID 7772607, PMID 14702039, PMID 17974005